A KEGG organism pathway
Organism: Chlamydia trachomatis G/9768 (Prokaryotes > Bacteria > Chlamydiota > Chlamydia)
Derived from the reference map by orthology, which does not show that the pathway is active here.

Genes:
- eno (G9768_03080): phosphopyruvate hydratase [K01689; EC 4.2.1.11]
- G9768_04480: polynucleotide phosphorylase/polyadenylase [K00962; EC 2.7.7.8]
- G9768_02050: exoribonuclease II [K12573; EC 3.1.13.1]
- rho (G9768_02575): transcription termination factor Rho [K03628]
- G9768_01055: diphosphate--fructose-6-phosphate 1-phosphotransferase [K00850; EC 2.7.1.11]
- dnaK (G9768_02045): molecular chaperone DnaK [K04043]
- groEL (G9768_00570): chaperonin GroEL [K04077; EC 5.6.1.7]
- G9768_02115: polyA polymerase [K00970; EC 2.7.7.19]
- G9768_03725: polyA polymerase [K00974; EC 2.7.7.72, 3.1.3.-, 3.1.4.-]

This pathway is RNA degradation - Chlamydia trachomatis G/9768.
KEGG pathway ctw03018
Class: Genetic Information Processing > Folding, sorting and degradation
